AGORA2 Escherichia coli DEC15C: Glycine, serine, alanine, and threonine metabolism
Organism: Escherichia coli DEC15C
22 reactions and 37 genes.

reaction | equation | compartment | EC | gene rule | PMID
Aminoacetone:Oxygen Oxidoreductase (Deaminating) (Flavin-Containing) | ammonioacetone + H2O + O2 -> Hydrogen peroxide + methylglyoxal + Ammonium | cytosol | 1.4.3.21, 1.4.3.4, 1.4.3.6 | BE64_RS16920 | -
aspartate kinase, irreversible | L-aspartate + ATP -> 4-Phospho-L-aspartate + ADP | cytosol | - | 868208.3.4492.peg or 868208.3.4581.peg or 868208.3.4999.peg | -
aspartate-semialdehyde dehydrogenase | L-Aspartate 4-semialdehyde + NADP+ + phosphate <-> 4-Phospho-L-aspartate + H+ + NADPH | cytosol | 1.2.1.11 | 868208.3.2653_2.peg or 868208.3.3816_2.peg | -
choline dehydrogenase | Choline + NAD+ -> betaine aldehyde + H+ + NADH | cytosol | 1.1.1.-, 1.1.1.1 | BE64_RS22935 or (WP_000737352.1 or BE64_RS16335 or BE64_RS17500 or WP_001443420.1 or BE64_RS01405 or BE64_RS05380 or BE64_RS22840) | -
betaine-aldehyde dehydrogenase | betaine aldehyde + H2O + NAD+ -> glycine betaine + 2 H+ + NADH | cytosol | 1.2.1.8 | BE64_RS22930 | -
betaine-aldehyde dehydrogenase | betaine aldehyde + H2O + NADP+ -> glycine betaine + 2 H+ + NADPH | cytosol | 1.2.1.8 | BE64_RS22930 | -
homoserine dehydrogenase (NADH) | L-homoserine + NAD+ <-> L-Aspartate 4-semialdehyde + H+ + NADH | cytosol | 1.1.1.3 | 868208.3.4492_1.peg or 868208.3.4999_1.peg | -
homoserine dehydrogenase (NADPH) | L-homoserine + NADP+ <-> L-Aspartate 4-semialdehyde + H+ + NADPH | cytosol | 1.1.1.3 | 868208.3.4492.peg or 868208.3.4999.peg | -
homoserine kinase | ATP + L-homoserine -> ADP + H+ + O-phosphonato-L-homoserine(2-) | cytosol | 2.7.1.39 | 868208.3.5000_6.peg | -
Threonine Synthase | H2O + O-phosphonato-L-homoserine(2-) -> phosphate + L-threonine | cytosol | 4.2.3.1 | 868208.3.5001.peg | -
Threonine aldolase | L-threonine -> Acetaldehyde + Glycine | cytosol | - | 868208.3.725.peg | -
glycine-cleavage complex | Glycine + H+ + Lipoylprotein -> S-Aminomethyldihydrolipoylprotein + CO2 | cytosol | 1.4.4.2 | BE64_RS08795 | -
glycine cleavage complex | S-Aminomethyldihydrolipoylprotein + 5,6,7,8-Tetrahydrofolate -> Dihydrolipolprotein + 5,10-Methylenetetrahydrofolate + Ammonium | cytosol | 2.1.2.10 | (BE64_RS08790 and BE64_RS08785) or (WP_001028614.1 or BE64_RS10825) | -
glycine-cleavage complex | Dihydrolipolprotein + NAD+ -> H+ + Lipoylprotein + NADH | cytosol | 1.8.1.4 | BE64_RS00160 or (BE64_RS08790 and BE64_RS08795) or (unknown gene and BE64_RS08790 and unknown gene) | -
Glycine Hydroxymethyltransferase, Reversible | L-serine + 5,6,7,8-Tetrahydrofolate <-> Glycine + H2O + 5,10-Methylenetetrahydrofolate | cytosol | 2.1.2.1 | 868208.3.2866.peg | -
glycine C-acetyltransferase | Acetyl-CoA + Glycine <-> L-2-amino-3-oxobutanoic acid + CoA | cytosol | 2.3.1.29 | 868208.3.3372_5.peg or 868208.3.4033_4.peg | -
L-threonine dehydrogenase | NAD+ + L-threonine -> L-2-amino-3-oxobutanoic acid + H+ + NADH | cytosol | 1.1.1.103 | 868208.3.4032.peg | -
L-Threonine Deaminase | L-threonine -> 2-Oxobutanoate + Ammonium | cytosol | 4.3.1.19 | 868208.3.3513_2.peg or 868208.3.4277_3.peg | -
O-carbamoyl-L-serine ammonia-lyase (decarboxylating; pyruvate-forming) | H2O + H+ + O-Carbamoyl-L-serine <-> CO2 + 2 Ammonium + Pyruvate | cytosol | - | WP_000626410.1 | -
Phosphoserine Transaminase | 3-phosphonatooxypyruvate(3-) + L-glutamate -> 2-Oxoglutarate + O-Phospho-L-serine | cytosol | 2.6.1.52 | 868208.3.765_2.peg | -
Phosphoserine Phosphatase (L-Serine) | H2O + O-Phospho-L-serine -> phosphate + L-serine | cytosol | 3.1.3.3 | 868208.3.4982_4.peg | -
d_Serine deaminase | D-serine -> Ammonium + Pyruvate | cytosol | 4.3.1.18 | BE64_RS11435 or WP_000426427.1 | -

Genes: BE64_RS16920, 868208.3.2653_2.peg, 868208.3.3816_2.peg, 868208.3.4492.peg, 868208.3.4581.peg, 868208.3.4999.peg, BE64_RS22930, BE64_RS22935, WP_000737352.1, BE64_RS16335, BE64_RS17500, WP_001443420.1, BE64_RS01405, BE64_RS05380, BE64_RS22840, BE64_RS08795, BE64_RS08790, BE64_RS08785, WP_001028614.1, BE64_RS10825, BE64_RS00160, 868208.3.2866.peg, 868208.3.3372_5.peg, 868208.3.4033_4.peg, 868208.3.4492_1.peg, 868208.3.4999_1.peg, 868208.3.5000_6.peg, WP_000626410.1, 868208.3.765_2.peg, 868208.3.4982_4.peg, BE64_RS11435, WP_000426427.1, 868208.3.725.peg, 868208.3.4032.peg, 868208.3.3513_2.peg, 868208.3.4277_3.peg, 868208.3.5001.peg